sucrose biosynthesis III in Nostoc punctiforme
Subsystem of Nostoc-punctiforme (paromita98/RECONSTRUCTION-OF-GENOME-SCALE-METABOLIC-MODEL), a genome-scale metabolic model of Nostoc punctiforme. It holds 7 reactions and 3 genes.

1. D-glucose-6-phosphate aldose-ketose-isomerase, EC 5.3.1.9
   D-glucose-6-phosphate <-> D-fructose-6-phosphate  (cytosol)
   Genes: NC_010628_1_4940007_4941527
   KEGG R00771; MetaNetX MNXR106678

2. UDPglucose:D-fructose-6-phosphate 2-alpha-D-glucosyltransferase, EC 2.4.1.14
   UDP-glucose + D-fructose-6-phosphate -> UDP + 6-Phosphosucrose  (cytosol)
   Genes: NC_010628_1_5843397_5844791
   MetaNetX MNXR106673

3. sucrose-6F-phosphate phosphohydrolase, EC 3.1.3.24
   H2O + 6-Phosphosucrose -> Phosphate + Sucrose  (cytosol)
   Genes: NC_010628_1_4490892_4490410
   KEGG R00805, R06211; MetaNetX MNXR104499

4. UDP-glucose:D-fructose-6-phosphate 2-alpha-D-glucosyltransferase, EC 2.4.1.14
   UDP-glucose + 6-O-phosphonato-beta-D-fructofuranose <-> UDP + 6-Phosphosucrose  (cytosol)
   Genes: NC_010628_1_5843397_5844791

5. beta-D-Glucose 6-phosphate ketol-isomerase, EC 5.3.1.9
   beta-D-Glucose 6-phosphate <-> D-fructose-6-phosphate  (cytosol)
   Genes: NC_010628_1_4940007_4941527

6. alpha-D-Glucose 6-phosphate ketol-isomerase, EC 5.3.1.9
   D-glucose-6-phosphate <-> beta-D-Glucose 6-phosphate  (cytosol)
   Genes: NC_010628_1_4940007_4941527

7. alpha-D-Glucose 6-phosphate ketol-isomerase, EC 5.3.1.9
   6-O-phosphonato-alpha-D-glucopyranose <-> 6-O-phosphonato-beta-D-fructofuranose  (cytosol)
   Genes: NC_010628_1_4940007_4941527

Genes: NC_010628_1_5843397_5844791, NC_010628_1_4940007_4941527, NC_010628_1_4490892_4490410